Fatty acid activation in an organism or community that the file does not name
Subsystem of SRR9205618.asm1 (Gibbons-Lab/2021_microbiome_course_data), a genome-scale metabolic model of an organism or community that the file does not name. It holds 5 reactions and 5 genes.
The model file names no subsystems; reactions are grouped by the subsystem or pathway that their identifiers have in BiGG, VMH, KEGG or MetaCyc, so a group may be only a fragment of its pathway.

1. Fatty acid  CoA ligase  hexadecanoate (FACOAL160), EC 6.2.1.3
   ATP + CoA + Hexadecanoate (n-C16:0) => AMP + Palmitoyl-CoA (n-C16:0CoA) + Diphosphate  (cytosol)
   Genes: k141_0_53 or k141_32_28 or k141_40_121 or k141_55_32 or k141_64_73

2. Fatty acid  CoA ligase  hexadecenoate (FACOAL161)
   ATP + CoA + Hexadecenoate (n-C16:1) => AMP + Hexadecenoyl-CoA (n-C16:1CoA) + Diphosphate  (cytosol)
   Genes: k141_0_53 or k141_32_28 or k141_40_121 or k141_55_32 or k141_64_73

3. Fatty acid  CoA ligase  octadecanoate (FACOAL180), EC 6.2.1.3
   ATP + CoA + Octadecanoate (n-C18:0) => AMP + Diphosphate + Stearoyl-CoA (n-C18:0CoA)  (cytosol)
   Genes: k141_32_28 or k141_40_121 or k141_55_32 or k141_64_73

4. Fatty acid  CoA ligase  octadecenoate (FACOAL181)
   ATP + CoA + Octadecenoate (n-C18:1) => AMP + Octadecenoyl-CoA (n-C18:1CoA) + Diphosphate  (cytosol)
   Genes: k141_0_53 or k141_32_28 or k141_40_121 or k141_55_32 or k141_64_73

5. Fatty-acid--CoA ligase (octanoate) (FACOAL80), EC 6.2.1.3
   ATP + CoA + Octanoate (n-C8:0) => AMP + Octanoyl-CoA (n-C8:0CoA) + Diphosphate  (cytosol)
   Genes: k141_32_28 or k141_40_121 or k141_64_73